Riboflavin metabolism in Porphyromonas asaccharolytica
Subsystem of 28123.0 (lanl/friendlyNets), a genome-scale metabolic model of Porphyromonas asaccharolytica. It holds 9 reactions and 6 genes.
The model file names no subsystems; reactions are grouped by the subsystem or pathway that their identifiers have in BiGG, VMH, KEGG or MetaCyc, so a group may be only a fragment of its pathway.

1. D-ribulose 5-phosphate formate-lyase (L-3,4-dihydroxybutan-2-one 4-phosphate-forming), EC 4.1.99.12
   D-Ribulose5-phosphate → Formate + 3-4-dihydroxy-2-butanone4-phosphate + H+  (cytosol)
   Genes: EFR34876.1 or EFR34441.1

2. 5-amino-6-(D-ribitylamino)uracil butanedionetransferase, EC 2.5.1.78
   4--1-D-Ribitylamino-5-aminouracil + 3-4-dihydroxy-2-butanone4-phosphate → 6-7-Dimethyl-8--1-D-ribityllumazine + 2 H2O + Phosphate + H+  (cytosol)
   Genes: EFR34029.1

3. 6,7-Dimethyl-8-(1-D-ribityl)lumazine:6,7-dimethyl-8-(1-D-ribityl)lumazine 2,3-butanediyltransferase, EC 2.5.1.9
   H+ + 2 6-7-Dimethyl-8--1-D-ribityllumazine → Riboflavin + 4--1-D-Ribitylamino-5-aminouracil  (cytosol)
   Genes: EFR34638.1

4. ATP:riboflavin 5'-phosphotransferase, EC 2.7.1.26
   Riboflavin + ATP → FMN + ADP + H+  (cytosol)
   Genes: EFR35402.1

5. ATP:FMN adenylyltransferase, EC 2.7.7.2
   ATP + FMN → PPi + FAD  (cytosol)
   Genes: EFR35402.1

6. GTP 7,8-8,9-dihydrolase (diphosphate-forming), EC 3.5.4.25
   3 H2O + GTP → 2,5-Diamino-6-(5'-phosphoribosylamino)-4-pyrimidineone + PPi + Formate + 3 H+  (cytosol)
   Genes: EFR34441.1

7. 2,5-Diamino-6-hydroxy-4-(5-phosphoribosylamino)-pyrimidine 2-aminohydrolase, EC 3.5.4.26
   H2O + H+ + 2,5-Diamino-6-(5'-phosphoribosylamino)-4-pyrimidineone → 5-Amino-6--5-phosphoribosylaminouracil + NH3  (cytosol)
   Genes: EFR35268.1

8. 5-amino-6-(5-phosphoribitylamino)uracil:NADP+ 1'-oxidoreductase, EC 1.1.1.193
   5-Amino-6--5-phosphoribitylaminouracil + NADP ⇌ NADPH + H+ + 5-Amino-6--5-phosphoribosylaminouracil  (cytosol)
   Genes: EFR35268.1

9. 2,5-diamino-6-ribitylamino-4(3H)-pyrimidinone 5'-phosphate deaminase, EC 3.5.4.-
   2,5-diamino-6-ribitylamino-4(3H)-pyrimidinone 5'-phosphate + H2O + H+ → NH3 + 5-Amino-6--5-phosphoribitylaminouracil  (cytosol)
   Genes: EFR35268.1